Brevibacterium_linens_Metacyc (JunGeng/Microbiota-D3): reductive TCA cycle I
Organism: Brevibacterium linens
6 reactions and 8 genes.

- (S)-malate <=> fumarate + H2O in the system. fumarase;fumarate hydratase;fumarase C;fumarase A;fumarase B (EC 4.2.1.2), encoded by WP_062861440.1.
- citrate <=> cis-aconitate + H2O in the system. citrate hydro-lyase;citrate dehydratase;citrate hydro-lyase (cis-aconitate-forming);aconitase;aconitate hydratase;Cytoplasmic aconitate hydratase, encoded by WP_062860973.1 or WP_062861796.1.
- cis-aconitate + H2O <=> D-threo-isocitrate in the system. D-threo-isocitrate hydro-lyase (cis-aconitate-forming);aconitate hydratase;aconitase, encoded by WP_062860973.1 or WP_062861796.1.
- NADP+ + D-threo-isocitrate <=> 2-oxoglutarate + CO2 + NADPH in the system. isocitrate dehydrogenase;NADP-dependent isocitrate dehydrogenase;NADP+-dependent isocitrate dehydrogenase (EC 1.1.1.42), encoded by WP_062861510.1.
- ATP + CoA + succinate <=> ADP + phosphate + succinyl-CoA in the system. succinyl-CoA synthetase (ADP-forming);succinate-CoA ligase;Succinyl-CoA ligase;succinyl-CoA ligase (EC 6.2.1.5), encoded by WP_039209737.1 or WP_062862054.1.
- ATP + pyruvate + H2O <=> AMP + phosphoenolpyruvate + 2 H+ + phosphate in the system. phosphoenolpyruvate synthetase;pyruvate, water dikinase (EC 2.7.9.2), encoded by WP_062860423.1 or WP_062861372.1.